Lipoic acid metabolism in Mycoplasma genitalium (strain ATCC 33530 / G-37 / NCTC 10195)
Subsystem of Path2Models BMID000000141808, a genome-scale metabolic model of Mycoplasma genitalium (strain ATCC 33530 / G-37 / NCTC 10195). It holds 2 reactions and 2 genes.
The model assigns no subsystems; reactions are grouped by the KEGG pathway of their KEGG reaction, so a group may be only a fragment of its pathway. Arrows are two-way because the pipeline did not curate directions.

1. R07771, EC 2.7.7.63
   AMP + a [lipoyl-carrier protein] N6-lipoyl-L-lysine <-> lipoyl-AMP(1-) + apoprotein  (intracellular)
   Genes: MG_270

2. ATP:lipoate adenylyltransferase, EC 2.7.7.63
   H(+) + lipoate + ATP <-> diphosphate(3-) + lipoyl-AMP(1-)  (intracellular)
   Genes: MG_270 or MetaCyc_GH2R_298_MONOMER